A KEGG organism pathway
Organism: Sphingobium sp. MI1205 (Prokaryotes > Bacteria > Alphaproteobacteria > Sphingobium)
Genes are placed on KEGG's reference pathway by orthology. The organism may not use every step.

Reactions:
epsilon-Caprolactone => 6-Hydroxyhexanoic acid. epsilon-Caprolactone + H2O <=> 6-Hydroxyhexanoic acid (R03751, EC 3.1.1.83). Catalysed by epsilon-lactone hydrolase: K663_18136, K663_04110, K663_09620.
5-Carboxy-2-pentenoyl-CoA => (3S)-3-Hydroxyadipyl-CoA. 5-Carboxy-2-pentenoyl-CoA + H2O <=> (3S)-3-Hydroxyadipyl-CoA (R06942, EC 4.2.1.17). Catalysed by enoyl-CoA hydratase: K663_09875, K663_17056, K663_20143; 3-hydroxyacyl-CoA dehydrogenase / enoyl-CoA hydratase / 3-hydroxybutyryl-CoA epimerase: K663_09905, K663_16070.
(3S)-3-Hydroxyadipyl-CoA => 3-Oxoadipyl-CoA. (3S)-3-Hydroxyadipyl-CoA + NAD+ <=> 3-Oxoadipyl-CoA + NADH + H+ (R06941, EC 1.1.1.35). Catalysed by 3-hydroxyacyl-CoA dehydrogenase / enoyl-CoA hydratase / 3-hydroxybutyryl-CoA epimerase: K663_09905, K663_16070.

The pathway described above: Caprolactam degradation - Sphingobium sp. MI1205
KEGG pathway spmi00930
Class: Metabolism > Xenobiotics biodegradation and metabolism
